28116.0 (lanl/friendlyNets): Reactions with no subsystem (part 2 of 2)
Organism: Bacteroides ovatus
245 reactions and 246 genes.

121. murein D,D-endopeptidase (murein4px4p) (periplasm)
   two disacharide linked murein units, tetrapeptide corsslinked tetrapeptide (A2pm->D-ala) (middle of chain) + H2O ⇌ two linked disacharide tetrapeptide murein units (uncrosslinked, middle of chain)  (cytosol)
   Genes: QRQ54766.1

122. CDP-diacylglycerol synthetase (n-C12:0), EC 2.7.7.41
   1,2-didodecanoyl-sn-glycerol 3-phosphate + CTP → CDP-1,2-didodecanoylglycerol + PPi + H+  (cytosol)
   Genes: QRQ56071.1 or QRQ55699.1

123. 7-methyl-3-oxo-octanoyl-ACP:NADP+ oxidoreductase, EC 1.1.1.0
   7-methyl-3-oxo-octanoyl-ACP + NADPH + H+ ⇌ NADP + 7-methyl-3-hydroxy-octanoyl-ACP  (cytosol)
   Genes: QRQ57621.1

124. 7-methyl-3-hydroxy-octanoyl-ACP hydro-lyase, EC 4.2.1.0
   7-methyl-3-hydroxy-octanoyl-ACP ⇌ H2O + 7-methyl-trans-oct-2-enoyl-ACP  (cytosol)
   Genes: QRQ55886.1

125. 7-methyl-trans-oct-2-enoyl-ACP:NAD+ oxidoreductase (A-specific), EC 1.3.1.0
   NADH + 7-methyl-trans-oct-2-enoyl-ACP + H+ → NAD + 7-methyl-octanoyl-ACP  (cytosol)
   Genes: QRQ55874.1

126. Acetyl-CoA:maltose O-acetyltransferase, EC 2.3.1.79
   Acetyl-CoA + Maltose → Acetyl-maltose + CoA  (cytosol)
   Genes: QRQ55412.1

127. aminopeptidase, EC 3.4.13.18
   Ala-Leu + H2O → L-Leucine + L-Alanine  (cytosol)
   Genes: QRQ57329.1 or QRQ58846.1

128. FACOAL170(anteiso), EC 6.2.1.3
   fa12 + ATP + CoA → fa12coa + PPi + AMP  (cytosol)
   Genes: QRQ58910.1 or QRQ56662.1 or QRQ57620.1 or QRQ58385.1 or QRQ57231.1 or QRQ55121.1

129. Protein biosynthesis
   → Protein biosynthesis  (cytosol)
   Genes: QRQ57886.1 or QRQ56160.1 or QRQ58878.1 or QRQ58875.1 or (QRQ58091.1 and QRQ58350.1 and QRQ54534.1 and QRQ58393.1 and QRQ54959.1 and QRQ58876.1 and QRQ58864.1 and QRQ55940.1 and QRQ58849.1 and QRQ58851.1 and QRQ55426.1 and QRQ58884.1 and QRQ58854.1 and QRQ56609.1 and QRQ56606.1 and QRQ58843.1 and QRQ55425.1 and QRQ57061.1 and QRQ58860.1 and QRQ55386.1 and QRQ56608.1 and QRQ58863.1 and QRQ58868.1 and QRQ55424.1 and QRQ58867.1 and QRQ55990.1 and QRQ54796.1 and QRQ58978.1 and QRQ58857.1 and QRQ56212.1 and QRQ55260.1 and QRQ58392.1 and QRQ55408.1 and QRQ58865.1 and QRQ58855.1 and QRQ57102.1 and QRQ58848.1 and QRQ58741.1 and QRQ58866.1 and QRQ54719.1 and QRQ57015.1 and QRQ55688.1 and QRQ58861.1 and QRQ55514.1 and QRQ55034.1 and QRQ58858.1 and QRQ57526.1 and QRQ58877.1 and QRQ58852.1 and QRQ55415.1 and QRQ58853.1 and QRQ58394.1 and QRQ58844.1 and QRQ58870.1 and (QRQ57341.1 or QRQ56238.1 or QRQ58003.1) and QRQ58908.1 and QRQ58850.1 and QRQ58839.1 and QRQ58841.1 and QRQ58890.1 and QRQ57974.1 and QRQ57014.1 and QRQ58871.1 and QRQ57950.1 and QRQ58842.1 and QRQ58862.1 and QRQ55939.1 and QRQ58859.1 and QRQ55941.1 and QRQ58856.1)

130. 14-methyl-3-oxo-pentadecanoyl-ACP:NADP+ oxidoreductase, EC 1.1.1.0
   14-methyl-3-oxo-pentadecanoyl-ACP + NADPH + H+ ⇌ 14-methyl-3-hydroxy-pentadecanoyl-ACP + NADP  (cytosol)
   Genes: QRQ57621.1

131. polyphosphate kinase, EC 2.7.4.1
   ATP + Phosphate ⇌ ADP + PPi  (cytosol)
   Genes: QRQ58137.1 or QRQ57458.1

132. dTDP-6-deoxy-L-mannose:NADP+ 4-oxidoreductase, EC 1.1.1.133
   GDP-L-rhamnose + NADP ⇌ GDP-4-oxo-L-rhamnose + NADPH + H+  (cytosol)
   Genes: QRQ57198.1 or QRQ57989.1

133. 6-methyl-3-oxo-octanoyl-ACP:NADP+ oxidoreductase, EC 1.1.1.0
   6-methyl-3-oxo-octanoyl-ACP + NADPH + H+ ⇌ 6-methyl-3-hydroxy-octanoyl-ACP + NADP  (cytosol)
   Genes: QRQ57621.1

134. phosphatidylglycerol phosphate phosphatase (n-C14:1), EC 3.1.3.27
   Phosphatidylglycerophosphate ditetradec-7-enoyl + H2O → Phosphatidylglycerol ditetradec-7-enoyl + Phosphate + H+  (cytosol)
   Genes: QRQ57827.1

135. isoheptadecanoyl-Phosphatidylglycerophosphate phosphohydrolase, EC 3.1.3.27
   Diisoheptadecanoylphosphatidylglycerophosphate + H2O → Diisoheptadecanoylphosphatidylglycerol + Phosphate + H+  (cytosol)
   Genes: QRQ57827.1

136. CDP-diacylglycerol synthetase (n-C16:1), EC 2.7.7.41
   1,2-dihexadec-9-enoyl-sn-glycerol 3-phosphate + CTP → PPi + H+ + CDP-1,2-dihexadec-9-enoylglycerol  (cytosol)
   Genes: QRQ56071.1 or QRQ55699.1

137. anteisopentadecanoyl-phosphatidate cytidylyltransferase, EC 2.7.7.41
   1,2-dianteisopentadecanoyl-sn-glycerol 3-phosphate + CTP → PPi + H+ + CDP-1,2-dianteisopentadecanoylglycerol  (cytosol)
   Genes: QRQ56071.1 or QRQ55699.1

138. 12-methyl-3-oxo-tetra-decanoyl-ACP:NADP+ oxidoreductase, EC 1.1.1.0
   12-methyl-3-oxo-tetra-decanoyl-ACP + NADPH + H+ ⇌ 12-methyl-3-hydroxy-tetra-decanoyl-ACP + NADP  (cytosol)
   Genes: QRQ57621.1

139. 14-methyl-3-oxo-hexa-decanoyl-ACP:NADP+ oxidoreductase, EC 1.1.1.0
   14-methyl-3-oxo-hexa-decanoyl-ACP + NADPH + H+ ⇌ NADP + 14-methyl-3-hydroxy-hexa-decanoyl-ACP  (cytosol)
   Genes: QRQ57621.1

140. 14-methyl-3-hydroxy-hexa-decanoyl-ACP hydro-lyase, EC 4.2.1.0
   14-methyl-3-hydroxy-hexa-decanoyl-ACP ⇌ 14-methyl-trans-hexa-dec-2-enoyl-ACP + H2O  (cytosol)
   Genes: QRQ55886.1

141. 14-methyl-trans-hexa-dec-2-enoyl-ACP:NAD+ oxidoreductase (A-specific), EC 1.3.1.0
   NADH + H+ + 14-methyl-trans-hexa-dec-2-enoyl-ACP → 14-methyl-hexa-decanoyl-ACP + NAD  (cytosol)
   Genes: QRQ55874.1

142. Adenosine 3',5'-bisphosphate 3'-phosphohydrolase, EC 3.1.3.7
   Adenosine 3-5-bisphosphate + H2O → Phosphate + AMP  (cytosol)
   Genes: QRQ56595.1

143. NADH:hydrogen-peroxide oxidoreductase, EC 1.11.1.1
   NADH + H2O2 + H+ → 2 H2O + NAD  (cytosol)
   Genes: QRQ58969.1 or QRQ58970.1

144. fatty-acid--CoA ligase (hexadecenoate), peroxisomal
   ATP + CoA + hexadecenoate → Hexadecenoyl-CoA + PPi + AMP  (cytosol)
   Genes: QRQ58910.1 or QRQ56662.1 or QRQ57620.1 or QRQ58385.1 or QRQ57231.1 or QRQ55121.1

145. 1-Deoxy-D-xylulose kinase, EC 2.7.1.-
   1-Deoxy-D-xylulose + ATP → ADP + H+ + 1-deoxy-D-xylulose5-phosphate  (cytosol)
   Genes: QRQ57108.1

146. 11-methyl-3-oxo-dodecanoyl-ACP:NADP+ oxidoreductase, EC 1.1.1.0
   11-methyl-3-oxo-dodecanoyl-ACP + NADPH + H+ ⇌ NADP + 11-methyl-3-hydroxy-dodecanoyl-ACP  (cytosol)
   Genes: QRQ57621.1

147. 11-methyl-3-hydroxy-dodecanoyl-ACP hydro-lyase, EC 4.2.1.0
   11-methyl-3-hydroxy-dodecanoyl-ACP ⇌ 11-methyl-trans-dodec-2-enoyl-ACP + H2O  (cytosol)
   Genes: QRQ55886.1

148. 11-methyl-trans-dodec-2-enoyl-ACP:NAD+ oxidoreductase (A-specific), EC 1.3.1.0
   NADH + H+ + 11-methyl-trans-dodec-2-enoyl-ACP → 11-methyl-dodecanoyl-ACP + NAD  (cytosol)
   Genes: QRQ55874.1

149. 15-methyl-3-oxo-hexa-decanoyl-ACP:NADP+ oxidoreductase, EC 1.1.1.0
   15-methyl-3-oxo-hexa-decanoyl-ACP + NADPH + H+ ⇌ NADP + 15-methyl-3-hydroxy-hexa-decanoyl-ACP  (cytosol)
   Genes: QRQ57621.1

150. 15-methyl-3-hydroxy-hexa-decanoyl-ACP hydro-lyase, EC 4.2.1.0
   15-methyl-3-hydroxy-hexa-decanoyl-ACP ⇌ H2O + 15-methyl-trans-hexa-dec-2-enoyl-ACP  (cytosol)
   Genes: QRQ55886.1

151. 15-methyl-trans-hexa-dec-2-enoyl-ACP:NAD+ oxidoreductase (A-specific), EC 1.3.1.0
   15-methyl-trans-hexa-dec-2-enoyl-ACP + NADH + H+ → 15-methyl-hexa-decanoyl-ACP + NAD  (cytosol)
   Genes: QRQ55874.1

152. 1-octadec-7-enoyl-sn-glycerol 3-phosphate O-acyltransferase (n-C18:1), EC 2.3.1.51
   Octadecenoyl-ACP + 1-octadec-11-enoyl-sn-glycerol 3-phosphate + H+ → 1,2-dioctadec-11-enoyl-sn-glycerol 3-phosphate + ACP  (cytosol)
   Genes: QRQ56469.1 or QRQ59143.1

153. CDP-diacylglycerol synthetase (n-C18:1), EC 2.7.7.41
   CTP + 1,2-dioctadec-11-enoyl-sn-glycerol 3-phosphate → CDP-1,2-dioctadec-11-enoylglycerol + PPi + H+  (cytosol)
   Genes: QRQ56071.1 or QRQ55699.1

154. anteisopentadecanoyl-Phosphatidylglycerophosphate phosphohydrolase, EC 3.1.3.27
   Dianteisopentadecanoylphosphatidylglycerophosphate + H2O → Dianteisopentadecanoylphosphatidylglycerol + Phosphate + H+  (cytosol)
   Genes: QRQ57827.1

155. anteisoheptadecanoyl-phosphatidate cytidylyltransferase, EC 2.7.7.41
   1,2-dianteisoheptadecanoyl-sn-glycerol 3-phosphate + CTP → PPi + H+ + CDP-1,2-dianteisoheptadecanoylglycerol  (cytosol)
   Genes: QRQ56071.1 or QRQ55699.1

156. 3-hydroxyacyl-[acyl-carrier-protein] dehydratase (n-C18:0), EC 4.2.1.61
   R-3-Hydroxyoctadecanoyl-acyl-carrierprotein- ⇌ trans-octadec-2-enoyl-[acyl-carrier protein] + H2O  (cytosol)
   Genes: QRQ55886.1

157. enoyl-[acyl-carrier-protein] reductase (NADH) (n-C18:0), EC 1.3.1.9
   NADH + H+ + trans-octadec-2-enoyl-[acyl-carrier protein] ⇌ Octadecanoyl-ACP + NAD  (cytosol)
   Genes: QRQ55874.1

158. anteisoheptadecanoyl-Phosphatidylglycerophosphate phosphohydrolase, EC 3.1.3.27
   Dianteisoheptadecanoylphosphatidylglycerophosphate + H2O → Dianteisoheptadecanoylphosphatidylglycerol + Phosphate + H+  (cytosol)
   Genes: QRQ57827.1

159. teichuronic acid (n=45), unlinked, GalNAc-GlcA repeated
   45 UDP-N-acetyl-D-galactosamine + 45 UDPglucuronate ⇌ teichuronic acid (GlcA + GalNac, 45 repeating unit) + 45 UDP + 45 UMP  (cytosol)
   Genes: QRQ54986.1 and QRQ56799.1

160. phosphatidylglycerol phosphate phosphatase (n-C14:0), EC 3.1.3.27
   Phosphatidylglycerophosphate ditetradecanoyl + H2O → Phosphatidylglycerol ditetradecanoyl + Phosphate + H+  (cytosol)
   Genes: QRQ57827.1

161. 3-Oxooctodecanoyl-ACP:malonyl-[acyl-carrier-protein] C-acyltransferase (decarboxylating), EC 2.3.1.0
   hexadecanoyl-acp + Malonyl-acyl-carrierprotein- → CO2 + ACP + 3-Oxooctodecanoyl-ACP  (cytosol)
   Genes: QRQ55506.1 or QRQ55500.1 or QRQ55498.1 or QRQ54969.1

162. 3-Hydroxyoctodecanoyl-ACP:NADP+ oxidoreductase, EC 1.1.1.0
   3-Oxooctodecanoyl-ACP + NADPH + H+ ⇌ 3-Hydroxyoctodecanoyl-ACP + NADP  (cytosol)
   Genes: QRQ57621.1 or QRQ55342.1 or QRQ56094.1 or QRQ58414.1

163. trans-Octodec-2-enoyl-ACP hydro-lyase, EC 4.2.1.0
   3-Hydroxyoctodecanoyl-ACP ⇌ trans-Octodec-2-enoyl-ACP + H2O  (cytosol)
   Genes: QRQ55886.1

164. isopentadecanoyl-lipoteichoic acid synthesis (n=24), linked, N-acetylglucosamine substituted, EC 2.7.8.-
   Isopentadecanoyllipoteichoic acid (n=24), linked, unsubstituted + 24 UDP-N-acetylglucosamine ⇌ Isopentadecanoyllipoteichoic acid (n=24), linked, N-acetyl-D-glucosamine + 24 UDP  (cytosol)
   Genes: QRQ57437.1 or QRQ57361.1

165. 9-methyl-3-oxo-decanoyl-ACP:NADP+ oxidoreductase, EC 1.1.1.0
   9-methyl-3-oxo-decanoyl-ACP + NADPH + H+ ⇌ 9-methyl-3-hydroxy-decanoyl-ACP + NADP  (cytosol)
   Genes: QRQ57621.1

166. FACOAL140(ISO), EC 6.2.1.3
   fa1 + ATP + CoA → fa1coa + PPi + AMP  (cytosol)
   Genes: QRQ58910.1 or QRQ56662.1 or QRQ57620.1 or QRQ58385.1 or QRQ57231.1 or QRQ55121.1

167. phosphatidylglycerol phosphate phosphatase (n-C14:0), EC 3.1.3.27
   Phosphatidylglycerophosphate didodecanoyl + H2O → Phosphatidylglycerol didodecanoyl + Phosphate + H+  (cytosol)
   Genes: QRQ57827.1

168. isotetradecanoyl-Phosphatidylglycerophosphate phosphohydrolase, EC 3.1.3.27
   Diisotetradecanoylphosphatidylglycerophosphate + H2O → Diisotetradecanoylphosphatidylglycerol + Phosphate + H+  (cytosol)
   Genes: QRQ57827.1

169. CDP-diacylglycerol synthetase (n-C16:0), EC 2.7.7.41
   1,2-dihexadecanoyl-sn-glycerol 3-phosphate + CTP → CDP-1,2-dihexadecanoylglycerol + PPi + H+  (cytosol)
   Genes: QRQ56071.1 or QRQ55699.1

170. 9-methyl-trans-dec-2-enoyl-ACP:NAD+ oxidoreductase (A-specific), EC 1.3.1.0
   9-methyl-trans-dec-2-enoyl-ACP + NADH + H+ → 9-methyl-decanoyl-ACP + NAD  (cytosol)
   Genes: QRQ55874.1

171. 4-methyl-trans-pent-2-enoyl-ACP:NAD+ oxidoreductase (A-specific), EC 1.3.1.0
   4-methyl-trans-pent-2-enoyl-ACP + NADH + H+ → 4-methyl-pentanoyl-ACP + NAD  (cytosol)
   Genes: QRQ55874.1

172. 12-methyl-trans-tridec-2-enoyl-ACP:NAD+ oxidoreductase (A-specific), EC 1.3.1.0
   12-methyl-trans-tridec-2-enoyl-ACP + NADH + H+ → 12-methyl-tridecanoyl-ACP + NAD  (cytosol)
   Genes: QRQ55874.1

173. Glycerone phosphate phosphohydrolase (alkaline optimum), EC 3.1.3.1, 3.1.3.2
   H2O + Glycerone-phosphate → Glycerone + Phosphate  (cytosol)
   Genes: QRQ54714.1 or QRQ56008.1 or QRQ55258.1

174. FACOAL170(ISO), EC 6.2.1.3
   fa11 + ATP + CoA → fa11coa + PPi + AMP  (cytosol)
   Genes: QRQ58910.1 or QRQ56662.1 or QRQ57620.1 or QRQ58385.1 or QRQ57231.1 or QRQ55121.1

175. stearoyl-lipoteichoic acid synthesis (n=24), linked, N-acetylglucosamine substituted, EC 2.7.8.-
   Stearoyllipoteichoic acid (n=24), linked, unsubstituted + 24 UDP-N-acetylglucosamine ⇌ Stearoyllipoteichoic acid (n=24), linked, N-acetyl-D-glucosamine + 24 UDP  (cytosol)
   Genes: QRQ57437.1 or QRQ57361.1

176. FACOAL150(ISO), EC 6.2.1.3
   fa3 + ATP + CoA → fa3coa + PPi + AMP  (cytosol)
   Genes: QRQ58910.1 or QRQ56662.1 or QRQ57620.1 or QRQ58385.1 or QRQ57231.1 or QRQ55121.1

177. isopentadecanoyl-phosphatidate cytidylyltransferase, EC 2.7.7.41
   1,2-diisopentadecanoyl-sn-glycerol 3-phosphate + CTP → PPi + H+ + CDP-1,2-diisopentadecanoylglycerol  (cytosol)
   Genes: QRQ56071.1 or QRQ55699.1

178. Dihydrolipoamide:NAD+ oxidoreductase, EC 1.8.1.4
   Dihydrolipoamide + NAD ⇌ Lipoamide + NADH + H+  (cytosol)
   Genes: QRQ54765.1 or QRQ56497.1 or QRQ57846.1

179. isohexadecanoyl-lipoteichoic acid synthesis (n=24), linked, N-acetylglucosamine substituted, EC 2.7.8.-
   Isohexadecanoyllipoteichoic acid (n=24), linked, unsubstituted + 24 UDP-N-acetylglucosamine ⇌ Isohexadecanoyllipoteichoic acid (n=24), linked, N-acetyl-D-glucosamine + 24 UDP  (cytosol)
   Genes: QRQ57437.1 or QRQ57361.1

180. murein D,D-endopeptidase (murein4px4px4p) (periplasm)
   three disacharide linked murein units (tetrapeptide crosslinked tetrapeptide (A2pm->D-ala) & tetrapeptide corsslinked tetrapeptide (A2pm->D-ala)) (middle of chain) + H2O ⇌ three disacharide linked murein units (tetrapeptide crosslinked tetrapeptide (A2pm->D-ala), one uncrosslinked tetrapaptide) (middle of chain)  (cytosol)
   Genes: QRQ54766.1

181. 6-methyl-3-oxo-heptanoyl-ACP:NADP+ oxidoreductase, EC 1.1.1.0
   6-methyl-3-oxo-heptanoyl-ACP + NADPH + H+ ⇌ 6-methyl-3-hydroxy-heptanoyl-ACP + NADP  (cytosol)
   Genes: QRQ57621.1

182. 8-methyl-trans-non-2-enoyl-ACP:NAD+ oxidoreductase (A-specific), EC 1.3.1.0
   8-methyl-trans-non-2-enoyl-ACP + NADH + H+ → 8-methyl-nonanoyl-ACP + NAD  (cytosol)
   Genes: QRQ55874.1

183. Undecaprenyl-diphospho-N-acetylmuramoyl-(N-acetylglucosamine)-, EC 6.3.1.2
   ATP + NH3 + Undecaprenyl-diphospho-N-acetylmuramoyl--N-acetylglucosamine-L-ala-D-glu-meso-2-6-diaminopimeloyl-D-ala-D-ala → Undecaprenyl-diphospho-N-acetylmuramoyl-(N-acetylglucosamine)-L-alanyl-D-glutaminyl-meso-2,6-diaminopimeloyl-D-alanyl-D-alanine + ADP + Phosphate + H+  (cytosol)
   Genes: QRQ57121.1

184. 3-hydroxyacyl-[acyl-carrier-protein] dehydratase (n-C14:1), EC 4.2.1.61
   (R)-3-hydroxy-cis-myristol-7-eoyl-[acyl-carrier protein] ⇌ trans-3-cis-7-myristoleoyl-[acyl-carrier protein] + H2O  (cytosol)
   Genes: QRQ55886.1

185. 8-methyl-3-oxo-decanoyl-ACP:NADP+ oxidoreductase, EC 1.1.1.0
   8-methyl-3-oxo-decanoyl-ACP + NADPH + H+ ⇌ 8-methyl-3-hydroxy-decanoyl-ACP + NADP  (cytosol)
   Genes: QRQ57621.1

186. Acetamide amidohydrolase, EC 3.5.1.4
   Acetamide + H2O → NH3 + Acetate  (cytosol)
   Genes: QRQ57059.1

187. 4-methyl-3-oxo-hexanoyl-ACP:NADP+ oxidoreductase, EC 1.1.1.0
   4-methyl-3-oxo-hexanoyl-ACP + NADPH + H+ ⇌ NADP + 4-methyl-3-hydroxy-hexanoyl-ACP  (cytosol)
   Genes: QRQ57621.1

188. 4-methyl-3-hydroxy-hexanoyl-ACP hydro-lyase, EC 4.2.1.0
   4-methyl-3-hydroxy-hexanoyl-ACP ⇌ 4-methyl-trans-hex-2-enoyl-ACP + H2O  (cytosol)
   Genes: QRQ55886.1

189. 4-methyl-trans-hex-2-enoyl-ACP:NAD+ oxidoreductase (A-specific), EC 1.3.1.0
   NADH + H+ + 4-methyl-trans-hex-2-enoyl-ACP → 4-methyl-hexanoyl-ACP + NAD  (cytosol)
   Genes: QRQ55874.1

190. phosphatidylglycerol phosphate phosphatase (n-C16:0), EC 3.1.3.27
   Phosphatidylglycerophosphate dihexadecanoyl + H2O → Phosphatidylglycerol dihexadecanoyl + Phosphate + H+  (cytosol)
   Genes: QRQ57827.1

191. phosphatidylglycerol phosphate phosphatase (n-C18:1), EC 3.1.3.27
   Phosphatidylglycerophosphate dioctadec-11-enoyl + H2O → Phosphatidylglycerol dioctadec-11-enoyl + Phosphate + H+  (cytosol)
   Genes: QRQ57827.1

192. myristoyl-lipoteichoic acid synthesis (n=24), linked, N-acetylglucosamine substituted, EC 2.7.8.-
   Myristoyllipoteichoic acid (n=24), linked, unsubstituted + 24 UDP-N-acetylglucosamine ⇌ Myristoyllipoteichoic acid (n=24), linked, N-acetyl-D-glucosamine + 24 UDP  (cytosol)
   Genes: QRQ57437.1 or QRQ57361.1

193. protein-dithiol:NADP+ oxidoreductase, EC 1.8.1.8
   Protein dithiol + NADP ⇌ Protein disulfide + NADPH + H+  (cytosol)
   Genes: QRQ56925.1 or QRQ56427.1

194. Cystathionine L-homocysteine-lyase (deaminating), EC 4.4.1.8
   Cystathionine + H2O → NH3 + Pyruvate + Homocysteine  (cytosol)
   Genes: QRQ57665.1 or QRQ55797.1

195. UTP:pyruvate 2-O-phosphotransferase, EC 2.7.1.40
   UTP + Pyruvate → UDP + Phosphoenolpyruvate + H+  (cytosol)
   Genes: QRQ54478.1

196. pyruvate ferredoxin oxidoreductase, EC 1.2.7.1
   Reducedferredoxin + CO2 + Acetyl-CoA + H+ ⇌ Oxidizedferredoxin + CoA + Pyruvate  (cytosol)
   Genes: QRQ58013.1

197. CTP:pyruvate 2-O-phosphotransferase, EC 2.7.1.40
   Pyruvate + CTP → Phosphoenolpyruvate + H+ + CDP  (cytosol)
   Genes: QRQ54478.1

198. 2-Acetolactate pyruvate-lyase (carboxylating), EC 2.2.1.6
   Pyruvate + 2-Hydroxyethyl-ThPP → ALCTT + TPP  (cytosol)

199. (S)-2-Aceto-2-hydroxybutanoate pyruvate-lyase (carboxylating), EC 2.2.1.6
   2-Oxobutyrate + 2-Hydroxyethyl-ThPP ⇌ TPP + 2-Aceto-2-hydroxybutanoate  (cytosol)
   Genes: QRQ58292.1 and QRQ58293.1

200. pyruvate carboxylase
   H2O + ATP + CO2 + Pyruvate → ADP + Phosphate + Oxaloacetate + 2 H+  (cytosol)

201. 3-(indol-3-yl)pyruvate:ferredoxin oxidoreductase (decarboxylating,CoA-indole-acetylating), EC 1.2.7.8
   Indolepyruvate + CoA + Oxidizedferredoxin ⇌ S-2-(Indol-3-yl)acetyl-CoA + CO2 + Reducedferredoxin  (cytosol)
   Genes: QRQ56614.1 or QRQ56613.1

202. isopentadecanoyl-Phosphatidylglycerophosphate phosphohydrolase, EC 3.1.3.27
   Diisopentadecanoylphosphatidylglycerophosphate + H2O → Diisopentadecanoylphosphatidylglycerol + Phosphate + H+  (cytosol)
   Genes: QRQ57827.1

203. 4-amino-2-methyl-5-phosphomethylpyrimidine synthetase
   H2O + NAD + AIR ⇌ NADH + 2 Formate + 4 H+ + 4-Amino-5-phosphomethyl-2-methylpyrimidine  (cytosol)
   Genes: QRQ57252.1

204. isoheptadecanoyl-phosphatidate cytidylyltransferase, EC 2.7.7.41
   1,2-diisoheptadecanoyl-sn-glycerol 3-phosphate + CTP → PPi + H+ + CDP-1,2-diisoheptadecanoylglycerol  (cytosol)
   Genes: QRQ56071.1 or QRQ55699.1

205. 10-methyl-3-oxo-dodecanoyl-ACP:NADP+ oxidoreductase, EC 1.1.1.0
   10-methyl-3-oxo-dodecanoyl-ACP + NADPH + H+ ⇌ NADP + 10-methyl-3-hydroxy-dodecanoyl-ACP  (cytosol)
   Genes: QRQ57621.1

206. 10-methyl-3-hydroxy-dodecanoyl-ACP hydro-lyase, EC 4.2.1.0
   10-methyl-3-hydroxy-dodecanoyl-ACP ⇌ 10-methyl-trans-dodec-2-enoyl-ACP + H2O  (cytosol)
   Genes: QRQ55886.1

207. 10-methyl-trans-dodec-2-enoyl-ACP:NAD+ oxidoreductase (A-specific), EC 1.3.1.0
   NADH + H+ + 10-methyl-trans-dodec-2-enoyl-ACP → 10-methyl-dodecanoyl-ACP + NAD  (cytosol)
   Genes: QRQ55874.1

208. 12-methyl-3-oxo-tridecanoyl-ACP:NADP+ oxidoreductase, EC 1.1.1.0
   12-methyl-3-oxo-tridecanoyl-ACP + NADPH + H+ ⇌ 12-methyl-3-hydroxy-tridecanoyl-ACP + NADP  (cytosol)
   Genes: QRQ57621.1

209. isotetradecanoyl-lipoteichoic acid synthesis (n=24), linked, N-acetylglucosamine substituted, EC 2.7.8.-
   Isotetradecanoyllipoteichoic acid (n=24), linked, unsubstituted + 24 UDP-N-acetylglucosamine ⇌ Isotetradecanoyllipoteichoic acid (n=24), linked, N-acetyl-D-glucosamine + 24 UDP  (cytosol)
   Genes: QRQ57437.1 or QRQ57361.1

210. polyphosphate kinase, EC 2.7.4.1
   ATP + PPi + H+ ⇌ ADP + Triphosphate  (cytosol)
   Genes: QRQ58137.1 or QRQ57458.1

211. adenylate kinase (Inorganic triphosphate)
   AMP + Triphosphate ⇌ ADP + PPi  (cytosol)
   Genes: QRQ56032.1

212. rxn42230_c0, EC 2.5.1.17
   Reduced-Flavoproteins + 2 Cbi(II) + 2 ATP ⇌ Oxidized-Flavoproteins + 3 H+ + 2 Triphosphate + 2 Adenosyl cobinamide  (cytosol)
   Genes: QRQ58904.1 or QRQ55628.1

213. fatty-acid--CoA ligase (octadecenoate)
   octadecenoate + ATP + CoA → Octadecenoyl-CoA + PPi + AMP  (cytosol)
   Genes: QRQ58910.1 or QRQ56662.1 or QRQ57620.1 or QRQ58385.1 or QRQ57231.1 or QRQ55121.1

214. Nucleoside triphosphate pyrophosphorylase (dttp), EC 3.6.1.-
   H2O + TTP → PPi + 2 H+ + dTMP  (cytosol)
   Genes: QRQ55987.1

215. 4-(phosphonooxy)threonine:NAD oxidoreductase, EC 1.1.1.262
   NAD + 4-(Phosphonooxy)-threonine → NADH + CO2 + 3-Amino-2-oxopropyl phosphate  (cytosol)
   Genes: QRQ56019.1

216. rxn04132
   5-Hydroxyisourate + H2O → CO2 + H+ + (R)-Allantoin  (cytosol)

217. rxn04133
   H2O + 5-Hydroxyisourate → Allantoin + CO2 + H+  (cytosol)

218. RXN-13329
   NH3 + Glyoxalate → H2O + Iminoglycine  (cytosol)

219. rxn12008, EC 2.5.1.-
   all-trans-Heptaprenyl diphosphate + Isopentenyldiphosphate → PPi + H+ + Farnesylfarnesylgeraniol  (cytosol)

220. LPS heptose kinase I (LPS core synthesis)
   heptosyl-heptosyl-kdo2-lipidA + ATP → phospho-heptosyl-heptosyl-kdo2-lipidA + ADP + 4 H+  (cytosol)

221. heptosyltransferase III (LPS core synthesis)
   ADP-L-glycero-D-manno-heptose + phospho-heptosyl-heptosyl-kdo2-lipidA → ADP + heptosyl-phospho-heptosyl-heptosyl-kdo2-lipidA  (cytosol)

222. LPS heptose kinase II (LPS core synthesis)
   heptosyl-phospho-heptosyl-heptosyl-kdo2-lipidA + ATP → phospho-heptosyl-phospho-heptosyl-heptosyl-kdo2-lipidA + ADP + H+  (cytosol)

223. 3-deoxy-D-manno-octulosonic acid transferase III (LPS core biosynthesis)
   CMP-KDO + phospho-heptosyl-phospho-heptosyl-heptosyl-kdo2-lipidA → CMP + H+ + kdo-phospho-heptosyl-phospho-heptosyl-heptosyl-kdo2-lipidA  (cytosol)

224. rhamnosyltransferase I (LPS core biosynthesis)
   kdo-phospho-heptosyl-phospho-heptosyl-heptosyl-kdo2-lipidA + 4 H+ + dTDP-rhamnose → inner core oligosaccharide lipid A + dTDP  (cytosol)

225. glucosyltransferase I (LPS core synthesis)
   UDP-glucose + inner core oligosaccharide lipid A → UDP + 4 H+ + glucosyl-inner core oligosaccharide lipid A  (cytosol)

226. galactosyltransferase I (LPS core synthesis)
   glucosyl-inner core oligosaccharide lipid A + UDP-glucose → galactosyl-glucosyl-inner core oligosaccharide lipid A + UDP  (cytosol)

227. glucosyltransferase II (LPS core synthesis)
   UDP-glucose + galactosyl-glucosyl-inner core oligosaccharide lipid A → UDP + glucosyl-galactosyl-glucosyl-inner core oligosaccharide lipid A  (cytosol)

228. glucosyltransferase III (LPS core synthesis)
   glucosyl-galactosyl-glucosyl-inner core oligosaccharide lipid A + UDP-glucose → UDP + glucosyl-glucosyl-galactosyl-glucosyl-inner core oligosaccharide lipid A  (cytosol)

229. heptosyltransferase IV (LPS core synthesis)
   glucosyl-glucosyl-galactosyl-glucosyl-inner core oligosaccharide lipid A + ADP-L-glycero-D-manno-heptose → ADP + core oligosaccharide lipid A  (cytosol)

230. diacylglycerol kinase (n-C18:0), EC 2.7.1.107
   1,2-Diacyl-sn-glycerol dioctadecanoyl + ATP → ADP + 1,2-dioctadecanoyl-sn-glycerol 3-phosphate  (cytosol)

231. CDP-diacylglycerol synthetase (n-C18:0), EC 2.7.7.41
   1,2-dioctadecanoyl-sn-glycerol 3-phosphate + CTP → CDP-1,2-dioctadecanoylglycerol + PPi + H+  (cytosol)
   Genes: QRQ56071.1 or QRQ55699.1

232. riboflavin synthase alpha chain
   5-Amino-6--5-phosphoribitylaminouracil + 4--1-D-Ribitylamino-5-aminouracil → Phosphate + 2 6-7-Dimethyl-8--1-D-ribityllumazine  (cytosol)

233. 3-oxoacyl-[acyl-carrier-protein] reductase
   NADPH + H+ + 3-Oxohexanoyl-[acp] → 3-hydroxyhexanoyl-acp + NADP  (cytosol)

234. 3-hydroxyacyl-[acyl-carrier-protein] dehydrase
   3-hydroxyhexanoyl-acp → H2O + (2E)-Hexenoyl-[acp]  (cytosol)

235. 3-oxoacyl-[acyl-carrier-protein] reductase
   NADPH + H+ + 3-oxotetradecanoyl-acp → 3-hydroxytetradecanoyl-acp + NADP  (cytosol)

236. 3-hydroxyacyl-[acyl-carrier-protein] dehydrase
   3-hydroxytetradecanoyl-acp → H2O + (2E)-Tetradecenoyl-[acp]  (cytosol)

237. 3-oxoacyl-[acyl-carrier-protein] reductase
   NADPH + H+ + 3-oxodecanoyl-acp → NADP + 3-hydroxydecanoyl-acp  (cytosol)

238. 3-hydroxyacyl-[acyl-carrier-protein] dehydrase
   3-hydroxydecanoyl-acp → H2O + (2E)-Decenoyl-[acp]  (cytosol)

239. GLYCOLALD-DEHYDROG-RXN
   NAD + Glycolaldehyde → NADH + Glycolate  (cytosol)

240. uridine phosphorylase
   Phosphate + Deoxyuridine → Uracil + Ribose 1-phosphate  (cytosol)

241. RXN-7678
   NADP + Chlorophyll b → NADPH + O2 + 7(1)-Hydroxychlorophyll a  (cytosol)

242. biotin-carboxyl-carrier-protein:carbon-dioxide ligase (ADP-forming), EC 6.3.4.14
   H2CO3 + Holo-[carboxylase] + ATP → Carboxybiotin-carboxyl-carrier protein + ADP + Phosphate + H+  (cytosol)
   Genes: (QRQ58124.1 or QRQ57721.1) and QRQ58123.1

243. Acetyl-CoA:carbon-dioxide ligase (ADP-forming), EC 6.4.1.2
   Acetyl-CoA + Carboxybiotin-carboxyl-carrier protein → Malonyl-CoA + Holo-[carboxylase]  (cytosol)
   Genes: (QRQ58125.1 or QRQ57723.1) and (QRQ58125.1 or QRQ57723.1)

244. quinone reductase, EC 1.6.5.2, 1.6.5.3
   2-Demethylmenaquinone 8 + NADH + H+ → NAD + 2-Demethylmenaquinol 8  (cytosol)
   Genes: QRQ57841.1 or QRQ58734.1

245. fumarate reductase, EC 1.3.99.1
   Fumarate + 2-Demethylmenaquinol 8 → Succinate + 2-Demethylmenaquinone 8  (cytosol)